AGORA2 Enterococcus faecalis SF24397: Nucleotide interconversion
Organism: Enterococcus faecalis SF24397
71 reactions and 37 genes.

1. 2,3-Cyclic UMP 3-nucleotidohydrolase, EC 3.1.4.16
   2,3-cyclic UMP(1-) + H2O → 3-UMP(2-) + H+  (cytosol)
   Genes: UCA_RS18200 or UCA_RS15385

2. 2,3-Cyclic CMP 3-nucleotidohydrolase, EC 3.1.4.16
   2,3-Cyclic CMP + H2O → 3-cmp + H+  (cytosol)
   Genes: UCA_RS15385 or UCA_RS18200

3. 2,3-Cyclic AMP 3-nucleotidohydrolase, EC 3.1.4.16
   2,3-Cyclic AMP + H2O → 3-AMP(2-) + H+  (cytosol)
   Genes: UCA_RS15385 or UCA_RS18200

4. 2,3-Cyclic GMP 3-nucleotidohydrolase, EC 3.1.4.16
   2,3-Cyclic GMP + H2O → 3-GMP + H+  (cytosol)
   Genes: UCA_RS18200 or UCA_RS15385

5. Adenylate Kinase, EC 2.7.4.3
   AMP + ATP ⇌ 2 ADP  (cytosol)
   Genes: 1158618.3.276_17.peg

6. adenylate kinase (Inorganic triphosphate), EC 2.7.4.3
   AMP + triphosphate(5-) ⇌ ADP + Diphosphate  (cytosol)
   Genes: UCA_RS19015

7. Adentylate Kinase (GTP), EC 2.7.4.10, 2.7.4.4
   AMP + GTP ⇌ ADP + GDP  (cytosol)
   Genes: 1158618.3.276_17.peg

8. Adenylate Cyclase, EC 4.6.1.1
   ATP → 3,5-cyclic AMP(1-) + Diphosphate  (cytosol)
   Genes: UCA_RS14305 or UCA_RS14305

9. ADPribose Diphosphatase, EC 3.6.1.13
   ADPribose + H2O → AMP + 2 H+ + alpha-D-Ribose 5-phosphate  (cytosol)
   Genes: UCA_RS14680

10. 3, 5-Bisphosphate Nucleotidase, EC 3.1.3.7, 3.1.3.97
   H2O + adenosine 3,5-bismonophosphate(4-) → AMP + phosphate  (cytosol)

11. ATPcytidine 5-Phosphotransferase, EC 2.7.1.213, 2.7.1.48
   ATP + Cytidine → ADP + CMP + H+  (cytosol)
   Genes: UCA_RS06370

12. cytidine kinase (GTP), EC 2.7.1.213, 2.7.1.48
   Cytidine + GTP → CMP + GDP + H+  (cytosol)
   Genes: UCA_RS06370

13. Cytidylate Kinase (CMP), EC 2.7.4.14, 2.7.4.25
   ATP + CMP ⇌ ADP + CDP  (cytosol)
   Genes: UCA_RS09650

14. adenylate kinase (CTP)
   AMP + CTP ⇌ ADP + CDP  (cytosol)
   Genes: 1158618.3.276_17.peg

15. Nucleoside-Diphosphate Kinase (ATP:CDP), EC 2.7.4.6
   ATP + CDP ⇌ ADP + CTP  (cytosol)
   Genes: UCA_RS07425

16. ribonucleoside-triphosphate reductase (CTP), EC 1.17.4.2
   CTP + Reduced thioredoxin → dCTP + H2O + Oxidized thioredoxin  (cytosol)
   Genes: UCA_RS14935

17. adenylate kinase (dCTP)
   AMP + dCTP ⇌ ADP + dCDP  (cytosol)
   Genes: 1158618.3.276_17.peg

18. Cytidylate Kinase (dCMP), EC 2.7.4.13, 2.7.4.14, 2.7.4.25
   ATP + dCMP ⇌ ADP + dCDP  (cytosol)
   Genes: UCA_RS09650

19. Nucleoside-Diphosphate Kinase (ATP:dCDP), EC 2.7.4.6
   ATP + dCDP ⇌ ADP + dCTP  (cytosol)
   Genes: UCA_RS07425

20. Ribonucleoside-Diphosphate Reductase (CDP), EC 1.17.4.1
   CDP + Reduced thioredoxin → dCDP + H2O + Oxidized thioredoxin  (cytosol)
   Genes: UCA_RS04710 and (UCA_RS09385 or UCA_RS04715) and UCA_RS04705

21. Deoxyuridine Kinase (ATP:Deoxyuridine), EC 2.7.1.145, 2.7.1.21
   ATP + Deoxyuridine → ADP + dUMP + H+  (cytosol)
   Genes: UCA_RS13490

22. Thymidylate Synthase, EC 2.1.1.45
   dUMP + 5,10-Methylenetetrahydrofolate → 7,8-Dihydrofolate + dTMP  (cytosol)
   Genes: 1158618.3.1532_20.peg or 1158618.3.3054_20.peg

23. DTMP Kinase, EC 2.7.4.12, 2.7.4.13, 2.7.4.9
   ATP + dTMP → ADP + dTDP  (cytosol)
   Genes: UCA_RS14985

24. adenylate kinase (dTTP)
   AMP + dTTP ⇌ ADP + dTDP  (cytosol)
   Genes: 1158618.3.276_17.peg

25. Nucleoside-Diphosphate Kinase (ATP:dTDP), EC 2.7.4.6
   ATP + dTDP ⇌ ADP + dTTP  (cytosol)
   Genes: UCA_RS07425

26. Deoxyuridine Phosphorylase, EC 2.4.2.1, 2.4.2.2, 2.4.2.3, 2.4.2.4
   Deoxyuridine + phosphate ⇌ 2-Deoxy-D-ribose 1-phosphate + uracil  (cytosol)
   Genes: (UCA_RS18830 or UCA_RS18825) or UCA_RS18780

27. Inosine hydrolase, EC 3.2.2.8
   H2O + Inosine → Hypoxanthine + D-ribose  (cytosol)
   Genes: UCA_RS11425

28. hypoxanthine dehydrogenase, EC 1.17.1.4
   H2O + Hypoxanthine + NAD+ → H+ + NADH + Xanthine  (cytosol)
   Genes: UCA_RS13560 or UCA_RS13560

29. Purine-Nucleoside Phosphorylase (Xanthosine), EC 2.4.2.-, 2.4.2.1
   phosphate + xanthosine ⇌ alpha-D-Ribose 1-phosphate + Xanthine  (cytosol)
   Genes: UCA_RS18825 or UCA_RS18830

30. Purine-Nucleoside Phosphorylase (Adenosine), EC 2.4.2.1
   Adenosine + phosphate ⇌ Adenine + alpha-D-Ribose 1-phosphate  (cytosol)
   Genes: UCA_RS18825 or UCA_RS18830

31. adenine deaminase, EC 3.5.4.2
   Adenine + H2O + H+ → Hypoxanthine + Ammonium  (cytosol)
   Genes: UCA_RS08410

32. Nucleoside-Diphosphate Kinase (ATP:GDP), EC 2.7.4.6
   ATP + GDP ⇌ ADP + GTP  (cytosol)
   Genes: UCA_RS07425

33. Nucleoside-Diphosphate Kinase (ATP:UDP), EC 2.7.4.6
   ATP + UDP ⇌ ADP + UTP  (cytosol)
   Genes: 1158618.3.1070_16.peg

34. CTP Synthase (NH3), EC 6.3.4.2
   ATP + Ammonium + UTP → ADP + CTP + 2 H+ + phosphate  (cytosol)
   Genes: UCA_RS08010

35. UTPcytidine 5-phosphotransferase, EC 2.7.1.48
   Cytidine + UTP → CMP + H+ + UDP  (cytosol)
   Genes: UCA_RS06370

36. ribonucleoside-triphosphate reductase (UTP), EC 1.17.4.2
   Reduced thioredoxin + UTP → dUTP + H2O + Oxidized thioredoxin  (cytosol)
   Genes: UCA_RS14935

37. adenylate kinase (dUTP)
   AMP + dUTP ⇌ ADP + dUDP  (cytosol)
   Genes: 1158618.3.276_17.peg

38. Nucleoside-Diphosphate Kinase (ATP:dUDP), EC 2.7.4.6
   ATP + dUDP ⇌ ADP + dUTP  (cytosol)
   Genes: UCA_RS07425

39. Uridine triphosphate:AMP phosphotransferase, EC 2.7.4.10
   AMP + UTP ⇌ ADP + UDP  (cytosol)
   Genes: 1158618.3.276_17.peg

40. 5-Nucleotidase (AMP), EC 3.1.3.5
   AMP + H2O → Adenosine + phosphate  (cytosol)
   Genes: UCA_RS18200

41. Ribonucleoside-Diphosphate Reductase (ADP), EC 1.17.4.1
   ADP + Reduced thioredoxin → dADP + H2O + Oxidized thioredoxin  (cytosol)
   Genes: UCA_RS04710 and (UCA_RS04715 or UCA_RS09385) and UCA_RS04705

42. adenylate kinase (dATP)
   AMP + dATP ⇌ ADP + dADP  (cytosol)
   Genes: 1158618.3.276_17.peg

43. guanylate kinase (GMPdATP), EC 2.7.4.8
   dATP + GMP ⇌ dADP + GDP  (cytosol)
   Genes: UCA_RS13680 or UCA_RS16715

44. Nucleoside-Diphosphate Kinase (ATP:dADP), EC 2.7.4.6
   ATP + dADP ⇌ ADP + dATP  (cytosol)
   Genes: UCA_RS07425

45. ATP:AMP Phosphotransferase Ec:2.7.4.11
   ATP + dAMP(2-) ⇌ ADP + dADP  (cytosol)
   Genes: UCA_RS19015

46. Ribonucleoside-Diphosphate Reductase (GDP), EC 1.17.4.1
   GDP + Reduced thioredoxin → dGDP + H2O + Oxidized thioredoxin  (cytosol)
   Genes: UCA_RS04705 and (UCA_RS04715 or UCA_RS09385) and UCA_RS04710

47. adenylate kinase (dGTP)
   AMP + dGTP ⇌ ADP + dGDP  (cytosol)
   Genes: 1158618.3.276_17.peg

48. Deoxyguanylate Kinase (dGMP:ATP), EC 2.7.4.12, 2.7.4.13, 2.7.4.8
   ATP + dGMP ⇌ ADP + dGDP  (cytosol)
   Genes: UCA_RS16715 or UCA_RS13680

49. Nucleoside-Diphosphate Kinase (ATP:dGDP), EC 2.7.4.6
   ATP + dGDP ⇌ ADP + dGTP  (cytosol)
   Genes: UCA_RS07425

50. Ribonucleoside-Diphosphate Reductase (UDP), EC 1.17.4.1
   Reduced thioredoxin + UDP → dUDP + H2O + Oxidized thioredoxin  (cytosol)
   Genes: (UCA_RS04715 or UCA_RS09385) and UCA_RS04710 and UCA_RS04705

51. ribonucleoside-triphosphate reductase (ATP), EC 1.17.4.2
   ATP + Reduced thioredoxin → dATP + H2O + Oxidized thioredoxin  (cytosol)
   Genes: UCA_RS14935

52. ribonucleoside-triphosphate reductase (GTP), EC 1.17.4.2
   GTP + Reduced thioredoxin → dGTP + H2O + Oxidized thioredoxin  (cytosol)
   Genes: UCA_RS14935

53. Sulfate Adenylyltransferase, EC 2.7.7.4
   ATP + H+ + sulfate → 5-adenylyl sulfate(2-) + Diphosphate  (cytosol)
   Genes: 1158618.3.1360_11.peg

54. Thymidine Kinase (ATP:Thymidine), EC 2.7.1.145, 2.7.1.21
   ATP + Thymidine → ADP + dTMP + H+  (cytosol)
   Genes: UCA_RS13490

55. uridylate kinase (UMP), EC 2.7.4.22
   ATP + UMP → ADP + UDP  (cytosol)
   Genes: 1158618.3.2137_15.peg

56. Adenylosuccinate Synthase, EC 6.3.4.4
   L-aspartate + GTP + IMP → N6-(1,2-Dicarboxyethyl)-AMP + GDP + 2 H+ + phosphate  (cytosol)
   Genes: 1158618.3.68.peg

57. ITPcytidine 5-phosphotransferase, EC 2.7.4.14
   Cytidine + ITP(3-) → CMP + H+ + IDP(3-)  (cytosol)
   Genes: UCA_RS09650

58. Nucleoside-Diphosphate Kinase (ATP:IDP), EC 2.7.4.6
   ATP + IDP(3-) ⇌ ADP + ITP(3-)  (cytosol)
   Genes: UCA_RS07425

59. Deoxyadenosine Deaminase, EC 3.5.4.4
   2-deoxyadenosine + H2O + H+ → Deoxyinosine + Ammonium  (cytosol)
   Genes: UCA_RS18770

60. Deoxyadenosine Kinase, EC 2.7.1.145, 2.7.1.74, 2.7.1.76
   ATP + 2-deoxyadenosine → ADP + dAMP(2-) + H+  (cytosol)
   Genes: UCA_RS05970 and UCA_RS05970

61. 5-Nucleotidase (dAMP), EC 3.1.3.5, 3.1.3.89
   dAMP(2-) + H2O → 2-deoxyadenosine + phosphate  (cytosol)
   Genes: UCA_RS18200

62. Guanylate Kinase (GMP:ATP), EC 2.7.4.8
   ATP + GMP ⇌ ADP + GDP  (cytosol)
   Genes: UCA_RS16715 or UCA_RS13680

63. GMP Reductase, EC 1.7.1.7
   GMP + 2 H+ + NADPH → IMP + NADP+ + Ammonium  (cytosol)
   Genes: 1158618.3.2166.peg

64. IMP Dehydrogenase, EC 1.1.1.205
   H2O + IMP + NAD+ → H+ + NADH + Xanthosine 5-phosphate  (cytosol)
   Genes: 1158618.3.1873_19.peg or 1158618.3.222_19.peg

65. GMP Synthase, EC 6.3.5.2
   ATP + L-glutamine + H2O + Xanthosine 5-phosphate → AMP + L-glutamate + GMP + 2 H+ + Diphosphate  (cytosol)
   Genes: 1158618.3.15_17.peg

66. 5-Nucleotidase (GMP), EC 3.1.3.5
   GMP + H2O → Guanosine + phosphate  (cytosol)
   Genes: UCA_RS18200

67. Guanosine ribohydrolase, EC 3.2.2.1
   Guanosine + H2O → Guanine + D-ribose  (cytosol)
   Genes: UCA_RS11425

68. 5-Nucleotidase (XMP), EC 3.1.3.5
   H2O + Xanthosine 5-phosphate → phosphate + xanthosine  (cytosol)
   Genes: UCA_RS18200

69. Xanthosine hydrolase, EC 3.2.2.8
   H2O + xanthosine → D-ribose + Xanthine  (cytosol)
   Genes: UCA_RS11425

70. 5-Nucleotidase (dGMP), EC 3.1.3.5, 3.1.3.89
   dGMP + H2O → Deoxyguanosine + phosphate  (cytosol)
   Genes: UCA_RS18200

71. ATP:Deoxyguanosine 5-Phosphotransferase, EC 2.7.1.113
   ATP + Deoxyguanosine → ADP + dGMP + H+  (cytosol)
   Genes: UCA_RS05970 and UCA_RS05970

Genes: UCA_RS18200, UCA_RS15385, UCA_RS08410, 1158618.3.276_17.peg, UCA_RS19015, UCA_RS14305, UCA_RS14680, 1158618.3.68.peg, UCA_RS08010, UCA_RS06370, UCA_RS09650, UCA_RS18770, UCA_RS05970, UCA_RS16715, UCA_RS13680, UCA_RS14985, UCA_RS13490, UCA_RS18830, UCA_RS18825, UCA_RS18780, 1158618.3.2166.peg, 1158618.3.15_17.peg, UCA_RS11425, UCA_RS13560, 1158618.3.1873_19.peg, 1158618.3.222_19.peg, UCA_RS07425, 1158618.3.1070_16.peg, UCA_RS04710, UCA_RS04715, UCA_RS09385, UCA_RS04705, UCA_RS14935, 1158618.3.1360_11.peg, 1158618.3.1532_20.peg, 1158618.3.3054_20.peg, 1158618.3.2137_15.peg